AGORA2 Ureaplasma parvum serovar 3 str ATCC 700970: Thiamine metabolism
Organism: Ureaplasma parvum serovar 3 str ATCC 700970
4 reactions and 2 genes.

1. tRNA uracil 4-sulfurtransferase (THII)
   Adenylyl-[ThiS protein] + S-sulfanylcysteine-[IscS protein] + NADPH ⇌ AMP + HS-[IscS protein] + NADP+ + Thiocarboxy-[ThiS protein]  (cytosol)
   Genes: 273119.6.434_15.peg

2. thiazole phosphate synthesis (THZPSN)
   ATP + L-cysteine + 1-deoxy-D-xylulose 5-phosphate + L-tyrosine → 4-Hydroxy-benzyl alcohol + 4-Methyl-5-(2-phosphoethyl)-thiazole + L-alanine + AMP + CO2 + H2O + H+ + Diphosphate  (cytosol)
   Genes: WP_006689089.1 and unknown genes
   MetaNetX MNXR69971

3. thiamine kinase (TMK), EC 2.7.1.89
   ATP + Thiamin → ADP + H+ + Thiamin monophosphate  (cytosol)

4. thiamine-phosphate kinase (TMPK), EC 2.7.4.16
   ATP + Thiamin monophosphate → ADP + Thiamine diphosphate  (cytosol)

Genes: 273119.6.434_15.peg, WP_006689089.1